A KEGG organism pathway
Organism: Klebsiella pneumoniae Kp52.145 (Prokaryotes > Bacteria > Enterobacteria > Klebsiella)
Projected from a reference pathway through KEGG orthologs, so not all of it need apply to this organism.

[Reactions]
  L-Aspartate => 4-Phospho-L-aspartate. ATP + L-Aspartate <=> ADP + 4-Phospho-L-aspartate (R00480, EC 2.7.2.4). Catalysed by aspartate kinase: lysC (BN49_5021); bifunctional aspartokinase / homoserine dehydrogenase 1: thrA (BN49_4338); bifunctional aspartokinase / homoserine dehydrogenase 2: metL (BN49_4623).
  Sulfate => Adenylyl sulfate. ATP + Sulfate <=> Diphosphate + Adenylyl sulfate (R00529, EC 2.7.7.4). Catalysed by sulfate adenylyltransferase subunit 1: cysN (BN49_1013); sulfate adenylyltransferase subunit 2: cysD (BN49_1012).
  Pyruvate + L-Aspartate 4-semialdehyde => (2S,4S)-4-Hydroxy-2,3,4,5-tetrahydrodipicolinate. L-Aspartate 4-semialdehyde + Pyruvate <=> (2S,4S)-4-Hydroxy-2,3,4,5-tetrahydrodipicolinate + H2O (R10147, EC 4.3.3.7). Catalysed by 4-hydroxy-tetrahydrodipicolinate synthase: unnamed protein product (BN49_3514), unnamed protein product (BN49_2731), dapA (BN49_4023).
  (2S,4S)-4-Hydroxy-2,3,4,5-tetrahydrodipicolinate => 2,3,4,5-Tetrahydrodipicolinate. 2,3,4,5-Tetrahydrodipicolinate + NAD+ + H2O <=> (2S,4S)-4-Hydroxy-2,3,4,5-tetrahydrodipicolinate + NADH + H+ (R04198, EC 1.17.1.8). Catalysed by 4-hydroxy-tetrahydrodipicolinate reductase: dapB (BN49_4301).
  (2S,4S)-4-Hydroxy-2,3,4,5-tetrahydrodipicolinate => 2,3,4,5-Tetrahydrodipicolinate. 2,3,4,5-Tetrahydrodipicolinate + NADP+ + H2O <=> (2S,4S)-4-Hydroxy-2,3,4,5-tetrahydrodipicolinate + NADPH + H+ (R04199, EC 1.17.1.8). Catalysed by 4-hydroxy-tetrahydrodipicolinate reductase: dapB.

[Other genes on the map]
  asd2 (BN49_2862): similar to aspartate-semialdehyde dehydrogenase from Escherichia coli O44:H18 strain 042 - EAEC (tr|D3H055) [K00133; EC 1.2.1.11]
  asd (BN49_0317): highly similar to aspartate-semialdehyde dehydrogenase from Escherichia coli B354 (tr|D6JG16) [K00133; EC 1.2.1.11]

The pathway described above: Monobactam biosynthesis - Klebsiella pneumoniae Kp52.145
KEGG pathway kpnk00261
Class: Metabolism > Biosynthesis of other secondary metabolites
